One subsystem of AGORA2 Escherichia coli 8 0586, a genome-scale metabolic model of Escherichia coli 8 0586, version 2.01: 18 reactions and 33 genes.

1. 2-Hydroxybutyrate:NAD+ Oxidoreductase, EC 1.1.1.27
   2-Hydroxybutyrate + NAD+ <=> 2-Oxobutanoate + H+ + NADH  (cytosol)
   Genes: BD70_RS25115

2. 2-Oxobutanoate formate lyase, EC 2.3.1.54
   2-Oxobutanoate + CoA => Formate + Propanoyl-CoA  (cytosol)
   Genes: (BD70_RS22470 or BD70_RS16670 or BD70_RS27240) or BD70_RS22470

3. 2-Methylcitrate Synthase, EC 2.3.3.5
   H2O + Oxaloacetate + Propanoyl-CoA => 2-methylcitrate(3-) + CoA + H+  (cytosol)
   Genes: (WP_001285914.1 or BD70_RS03410) or BD70_RS27730

4. 2-methylcitrate dehydratase, EC 4.2.1.79
   2-methylcitrate(3-) => (Z)-but-2-ene-1,2,3-tricarboxylate + H2O  (cytosol)
   Genes: BD70_RS03415 or WP_001275870.1

5. 2-methylisocitrate dehydratase, EC 4.2.1.99
   (Z)-but-2-ene-1,2,3-tricarboxylate + H2O => (2S,3R)-3-hydroxybutane-1,2,3-tricarboxylate  (cytosol)

6. methylisocitrate lyase, EC 4.1.3.30
   (2S,3R)-3-hydroxybutane-1,2,3-tricarboxylate <=> Pyruvate + Succinate  (cytosol)
   Genes: BD70_RS03405 or WP_000052201.1

7. Malonyl CoA pyruvate carboxytransferase
   Malonyl-CoA + Pyruvate <=> Acetyl-CoA + Oxaloacetate  (cytosol)
   Genes: BD70_RS28980

8. S 2 Methyl 3 oxopropanoyl CoA pyruvate carboxyltransferase
   (S)-methylmalonyl-CoA(5-) + Pyruvate <=> Oxaloacetate + Propanoyl-CoA  (cytosol)
   Genes: BD70_RS28980

9. Propanoyl-CoA:acetyl-CoA C-acyltransferase
   choloyl-CoA(4-) + Propanoyl-CoA <=> 3alpha,7alpha,12alpha-trihydroxy-24-oxo-5beta-cholestan-26-oyl-CoA(4-) + CoA  (cytosol)
   Genes: BD70_RS03455 or WP_001301800.1

10. Phosphate acetyltransferase, EC 2.3.1.8
   phosphate + Propanoyl-CoA => CoA + Propanoyl phosphate  (cytosol)
   Genes: WP_000582946.1 or BD70_RS17915 or WP_000086716.1

11. Propionate kinase, EC 2.7.2.1
   ADP + Propanoyl phosphate <=> ATP + Propionate  (cytosol)
   Genes: (BD70_RS17910 or BD70_RS22475 or WP_000095707.1) or (BD70_RS22475 or WP_001301837.1) or (WP_001301837.1 or BD70_RS22475)

12. Acetate Coenzyme A Ligase (ADP-Forming), EC 6.2.1.13
   ATP + CoA + Propionate => ADP + phosphate + Propanoyl-CoA  (cytosol)
   Genes: (WP_000078217.1 or BD70_RS28065) and (BD70_RS03420 or WP_000010271.1)

13. Acetyl Coenzyme A Synthase (Propionate), EC 6.2.1.17
   ATP + CoA + Propionate => AMP + Propanoyl-CoA + Diphosphate  (cytosol)
   Genes: WP_000010271.1 or BD70_RS03420

14. 3-Hydroxypropionate Dehydrogenase, EC 1.1.1.59
   3-hydroxypropionate + NAD+ <=> H+ + 3-oxopropanoate + NADH  (cytosol)
   Genes: BD70_RS12175

15. 3-Oxopropanoate:NADP+ oxidoreductase (decarboxylating, CoA-acetylating)
   CoA + 3-oxopropanoate + NADP+ <=> H+ + Malonyl-CoA + NADPH  (cytosol)
   Genes: BD70_RS23985 or WP_000799956.1

16. Acetoacetyl Coenzyme A:Acetate Coa-Transferase, EC 6.2.1.16
   Acetoacetate + ATP + CoA => Acetoacetyl-CoA + AMP + Diphosphate  (cytosol)
   Genes: unknown gene and (WP_000954308.1 or BD70_RS13920)

17. ATP:branched-chain-fatty-acid 1-phosphotransferase
   ATP + H+ + Isobutyrate, 2-Methylpropanoate <=> 2-Methylpropanoyl phosphate + ADP  (cytosol)
   Genes: WP_001290322.1

18. Methylmalonyl-CoA mutase, EC 5.4.99.2
   Succinyl-CoA <=> (R)-methylmalonyl-CoA(5-)  (cytosol)
   Genes: BD70_RS21415 or WP_000064252.1

Genes: BD70_RS25115, BD70_RS12175, WP_000954308.1, BD70_RS13920, WP_000078217.1, BD70_RS28065, BD70_RS03420, WP_000010271.1, WP_001290322.1, BD70_RS28980, BD70_RS03415, WP_001275870.1, BD70_RS03405, WP_000052201.1, WP_001285914.1, BD70_RS03410, BD70_RS27730, BD70_RS21415, WP_000064252.1, BD70_RS23985, WP_000799956.1, BD70_RS22470, BD70_RS16670, BD70_RS27240, BD70_RS17910, BD70_RS22475, WP_000095707.1, WP_001301837.1, BD70_RS03455, WP_001301800.1, WP_000582946.1, BD70_RS17915, WP_000086716.1

Subsystem: Propanoate metabolism